# Metabolic pathways - Stutzerimonas stutzeri CCUG 29243 (part 1 of 8)
KEGG pathway psc01100
Organism: Stutzerimonas stutzeri CCUG 29243 (Prokaryotes > Bacteria > other Gammaproteobacteria > Stutzerimonas)
Derived from the reference map by orthology, which does not show that the pathway is active here.
Class: Pathway map

Fatty acid biosynthesis, elongation (module M00083, complete in this genome)
(1) Acetyl-[acyl-carrier protein] + Malonyl-[acyl-carrier protein] <=> Acetoacetyl-[acp]. Acetyl-[acyl-carrier protein] + Malonyl-[acyl-carrier protein] <=> Acetoacetyl-[acp] + CO2 + Acyl-carrier protein (R04355, EC 2.3.1.179, 2.3.1.41). Catalysed by 3-oxoacyl-[acyl-carrier-protein] synthase I: A458_11380; 3-oxoacyl-[acyl-carrier-protein] synthase II: A458_13855.
(2) Acetoacetyl-[acp] <=> (3R)-3-Hydroxybutanoyl-[acyl-carrier protein]. (3R)-3-Hydroxybutanoyl-[acyl-carrier protein] + NADP+ <=> Acetoacetyl-[acp] + NADPH + H+ (R04533, EC 1.1.1.100). Catalysed by 3-oxoacyl-[acyl-carrier protein] reductase: fabG (A458_04925), A458_10800, fabG (A458_13865).
(3) (3R)-3-Hydroxybutanoyl-[acyl-carrier protein] <=> But-2-enoyl-[acyl-carrier protein]. (3R)-3-Hydroxybutanoyl-[acyl-carrier protein] <=> But-2-enoyl-[acyl-carrier protein] + H2O (R04428, EC 4.2.1.59). Catalysed by 3-hydroxyacyl-[acyl-carrier protein] dehydratase / trans-2-decenoyl-[acyl-carrier protein] isomerase: A458_11375; 3-hydroxyacyl-[acyl-carrier-protein] dehydratase: fabZ (A458_08310).
(4) But-2-enoyl-[acyl-carrier protein] <=> Butyryl-[acp]. Butyryl-[acp] + NAD+ <=> But-2-enoyl-[acyl-carrier protein] + NADH + H+ (R04429, EC 1.3.1.9). Catalysed by enoyl-[acyl-carrier protein] reductase I: A458_09475. Alternatively: Butyryl-[acp] + NADP+ <=> But-2-enoyl-[acyl-carrier protein] + NADPH + H+ (R04430, EC 1.3.1.10). Catalysed by enoyl-[acyl-carrier protein] reductase I: A458_09475.
(5) Butyryl-[acp] + Malonyl-[acyl-carrier protein] <=> 3-Oxohexanoyl-[acp]. Butyryl-[acp] + Malonyl-[acyl-carrier protein] <=> 3-Oxohexanoyl-[acp] + CO2 + Acyl-carrier protein (R04952, EC 2.3.1.179, 2.3.1.41). Catalysed by 3-oxoacyl-[acyl-carrier-protein] synthase I: A458_11380; 3-oxoacyl-[acyl-carrier-protein] synthase II: A458_13855.
(6) 3-Oxohexanoyl-[acp] <=> (3R)-3-Hydroxyhexanoyl-[acyl-carrier protein]. (3R)-3-Hydroxyhexanoyl-[acyl-carrier protein] + NADP+ <=> 3-Oxohexanoyl-[acp] + NADPH + H+ (R04953, EC 1.1.1.100). Catalysed by 3-oxoacyl-[acyl-carrier protein] reductase: fabG, A458_10800.
(7) (3R)-3-Hydroxyhexanoyl-[acyl-carrier protein] <=> trans-Hex-2-enoyl-[acp]. (3R)-3-Hydroxyhexanoyl-[acyl-carrier protein] <=> trans-Hex-2-enoyl-[acp] + H2O (R04954, EC 4.2.1.59). Catalysed by 3-hydroxyacyl-[acyl-carrier protein] dehydratase / trans-2-decenoyl-[acyl-carrier protein] isomerase: A458_11375; 3-hydroxyacyl-[acyl-carrier-protein] dehydratase: fabZ.
(8) trans-Hex-2-enoyl-[acp] <=> Hexanoyl-[acp]. Hexanoyl-[acp] + NAD+ <=> trans-Hex-2-enoyl-[acp] + NADH + H+ (R04955, EC 1.3.1.9). Catalysed by enoyl-[acyl-carrier protein] reductase I: A458_09475. Alternatively: Hexanoyl-[acp] + NADP+ <=> trans-Hex-2-enoyl-[acp] + NADPH + H+ (R04956, EC 1.3.1.10). Catalysed by enoyl-[acyl-carrier protein] reductase I: A458_09475.
(9) Hexanoyl-[acp] + Malonyl-[acyl-carrier protein] <=> 3-Oxooctanoyl-[acp]. Hexanoyl-[acp] + Malonyl-[acyl-carrier protein] <=> 3-Oxooctanoyl-[acp] + CO2 + Acyl-carrier protein (R04957, EC 2.3.1.179, 2.3.1.41). Catalysed by 3-oxoacyl-[acyl-carrier-protein] synthase I: A458_11380; 3-oxoacyl-[acyl-carrier-protein] synthase II: A458_13855.
(10) 3-Oxooctanoyl-[acp] <=> (3R)-3-Hydroxyoctanoyl-[acyl-carrier protein]. (3R)-3-Hydroxyoctanoyl-[acyl-carrier protein] + NADP+ <=> 3-Oxooctanoyl-[acp] + NADPH + H+ (R04536, EC 1.1.1.100). Catalysed by 3-oxoacyl-[acyl-carrier protein] reductase: fabG, A458_10800.
(11) (3R)-3-Hydroxyoctanoyl-[acyl-carrier protein] <=> trans-Oct-2-enoyl-[acp]. (3R)-3-Hydroxyoctanoyl-[acyl-carrier protein] <=> trans-Oct-2-enoyl-[acp] + H2O (R04537, EC 4.2.1.59). Catalysed by 3-hydroxyacyl-[acyl-carrier protein] dehydratase / trans-2-decenoyl-[acyl-carrier protein] isomerase: A458_11375; 3-hydroxyacyl-[acyl-carrier-protein] dehydratase: fabZ.
(12) trans-Oct-2-enoyl-[acp] <=> Octanoyl-[acp]. Octanoyl-[acp] + NAD+ <=> trans-Oct-2-enoyl-[acp] + NADH + H+ (R04958, EC 1.3.1.9). Catalysed by enoyl-[acyl-carrier protein] reductase I: A458_09475. Alternatively: Octanoyl-[acp] + NADP+ <=> trans-Oct-2-enoyl-[acp] + NADPH + H+ (R04959, EC 1.3.1.10). Catalysed by enoyl-[acyl-carrier protein] reductase I: A458_09475.
(13) Octanoyl-[acp] + Malonyl-[acyl-carrier protein] <=> 3-Oxodecanoyl-[acp]. Octanoyl-[acp] + Malonyl-[acyl-carrier protein] <=> 3-Oxodecanoyl-[acp] + CO2 + Acyl-carrier protein (R04960, EC 2.3.1.179, 2.3.1.41). Catalysed by 3-oxoacyl-[acyl-carrier-protein] synthase I: A458_11380; 3-oxoacyl-[acyl-carrier-protein] synthase II: A458_13855.
(14) 3-Oxodecanoyl-[acp] <=> (3R)-3-Hydroxydecanoyl-[acyl-carrier protein]. (3R)-3-Hydroxydecanoyl-[acyl-carrier protein] + NADP+ <=> 3-Oxodecanoyl-[acp] + NADPH (R04534, EC 1.1.1.100). Catalysed by 3-oxoacyl-[acyl-carrier protein] reductase: fabG, A458_10800.
(15) (3R)-3-Hydroxydecanoyl-[acyl-carrier protein] <=> trans-Dec-2-enoyl-[acp]. (3R)-3-Hydroxydecanoyl-[acyl-carrier protein] <=> trans-Dec-2-enoyl-[acp] + H2O (R04535, EC 4.2.1.59). Catalysed by 3-hydroxyacyl-[acyl-carrier protein] dehydratase / trans-2-decenoyl-[acyl-carrier protein] isomerase: A458_11375; 3-hydroxyacyl-[acyl-carrier-protein] dehydratase: fabZ.
(16) trans-Dec-2-enoyl-[acp] <=> Decanoyl-[acp]. Decanoyl-[acp] + NAD+ <=> trans-Dec-2-enoyl-[acp] + NADH + H+ (R04961, EC 1.3.1.9). Catalysed by enoyl-[acyl-carrier protein] reductase I: A458_09475. Alternatively: Decanoyl-[acp] + NADP+ <=> trans-Dec-2-enoyl-[acp] + NADPH + H+ (R04962, EC 1.3.1.10). Catalysed by enoyl-[acyl-carrier protein] reductase I: A458_09475.
(17) Decanoyl-[acp] + Malonyl-[acyl-carrier protein] <=> 3-Oxododecanoyl-[acp]. Decanoyl-[acp] + Malonyl-[acyl-carrier protein] <=> 3-Oxododecanoyl-[acp] + CO2 + Acyl-carrier protein (R04963, EC 2.3.1.179, 2.3.1.41). Catalysed by 3-oxoacyl-[acyl-carrier-protein] synthase I: A458_11380; 3-oxoacyl-[acyl-carrier-protein] synthase II: A458_13855.
(18) 3-Oxododecanoyl-[acp] <=> (3R)-3-Hydroxydodecanoyl-[acyl-carrier protein]. (3R)-3-Hydroxydodecanoyl-[acyl-carrier protein] + NADP+ <=> 3-Oxododecanoyl-[acp] + NADPH + H+ (R04964, EC 1.1.1.100). Catalysed by 3-oxoacyl-[acyl-carrier protein] reductase: fabG, A458_10800.
(19) (3R)-3-Hydroxydodecanoyl-[acyl-carrier protein] <=> trans-Dodec-2-enoyl-[acp]. (3R)-3-Hydroxydodecanoyl-[acyl-carrier protein] <=> trans-Dodec-2-enoyl-[acp] + H2O (R04965, EC 4.2.1.59). Catalysed by 3-hydroxyacyl-[acyl-carrier protein] dehydratase / trans-2-decenoyl-[acyl-carrier protein] isomerase: A458_11375; 3-hydroxyacyl-[acyl-carrier-protein] dehydratase: fabZ.
(20) trans-Dodec-2-enoyl-[acp] <=> Dodecanoyl-[acyl-carrier protein]. Dodecanoyl-[acyl-carrier protein] + NAD+ <=> trans-Dodec-2-enoyl-[acp] + NADH + H+ (R04724, EC 1.3.1.9). Catalysed by enoyl-[acyl-carrier protein] reductase I: A458_09475. Alternatively: Dodecanoyl-[acyl-carrier protein] + NADP+ <=> trans-Dodec-2-enoyl-[acp] + NADPH + H+ (R04725, EC 1.3.1.10). Catalysed by enoyl-[acyl-carrier protein] reductase I: A458_09475.
(21) Dodecanoyl-[acyl-carrier protein] + Malonyl-[acyl-carrier protein] <=> 3-Oxotetradecanoyl-[acp]. Dodecanoyl-[acyl-carrier protein] + Malonyl-[acyl-carrier protein] <=> 3-Oxotetradecanoyl-[acp] + CO2 + Acyl-carrier protein (R04726, EC 2.3.1.179, 2.3.1.41). Catalysed by 3-oxoacyl-[acyl-carrier-protein] synthase I: A458_11380; 3-oxoacyl-[acyl-carrier-protein] synthase II: A458_13855.
(22) 3-Oxotetradecanoyl-[acp] <=> (3R)-3-Hydroxytetradecanoyl-[acyl-carrier protein]. (3R)-3-Hydroxytetradecanoyl-[acyl-carrier protein] + NADP+ <=> 3-Oxotetradecanoyl-[acp] + NADPH + H+ (R04566, EC 1.1.1.100). Catalysed by 3-oxoacyl-[acyl-carrier protein] reductase: fabG, A458_10800.
(23) (3R)-3-Hydroxytetradecanoyl-[acyl-carrier protein] <=> trans-Tetradec-2-enoyl-[acp]. (3R)-3-Hydroxytetradecanoyl-[acyl-carrier protein] <=> trans-Tetradec-2-enoyl-[acp] + H2O (R04568, EC 4.2.1.59). Catalysed by 3-hydroxyacyl-[acyl-carrier protein] dehydratase / trans-2-decenoyl-[acyl-carrier protein] isomerase: A458_11375; 3-hydroxyacyl-[acyl-carrier-protein] dehydratase: fabZ.
(24) trans-Tetradec-2-enoyl-[acp] <=> Tetradecanoyl-[acp]. Tetradecanoyl-[acp] + NAD+ <=> trans-Tetradec-2-enoyl-[acp] + NADH + H+ (R04966, EC 1.3.1.9). Catalysed by enoyl-[acyl-carrier protein] reductase I: A458_09475. Alternatively: Tetradecanoyl-[acp] + NADP+ <=> trans-Tetradec-2-enoyl-[acp] + NADPH + H+ (R04967, EC 1.3.1.10). Catalysed by enoyl-[acyl-carrier protein] reductase I: A458_09475.
(25) Tetradecanoyl-[acp] + Malonyl-[acyl-carrier protein] <=> 3-Oxohexadecanoyl-[acp]. Tetradecanoyl-[acp] + Malonyl-[acyl-carrier protein] <=> 3-Oxohexadecanoyl-[acp] + CO2 + Acyl-carrier protein (R04968, EC 2.3.1.179, 2.3.1.41). Catalysed by 3-oxoacyl-[acyl-carrier-protein] synthase I: A458_11380; 3-oxoacyl-[acyl-carrier-protein] synthase II: A458_13855.
(26) 3-Oxohexadecanoyl-[acp] <=> (3R)-3-Hydroxypalmitoyl-[acyl-carrier protein]. (3R)-3-Hydroxypalmitoyl-[acyl-carrier protein] + NADP+ <=> 3-Oxohexadecanoyl-[acp] + NADPH + H+ (R04543, EC 1.1.1.100). Catalysed by 3-oxoacyl-[acyl-carrier protein] reductase: fabG, A458_10800.
(27) (3R)-3-Hydroxypalmitoyl-[acyl-carrier protein] <=> trans-Hexadec-2-enoyl-[acp]. (3R)-3-Hydroxypalmitoyl-[acyl-carrier protein] <=> trans-Hexadec-2-enoyl-[acp] + H2O (R04544, EC 4.2.1.59). Catalysed by 3-hydroxyacyl-[acyl-carrier protein] dehydratase / trans-2-decenoyl-[acyl-carrier protein] isomerase: A458_11375; 3-hydroxyacyl-[acyl-carrier-protein] dehydratase: fabZ.
(28) trans-Hexadec-2-enoyl-[acp] <=> Hexadecanoyl-[acp]. Hexadecanoyl-[acp] + NAD+ <=> trans-Hexadec-2-enoyl-[acp] + NADH + H+ (R04969, EC 1.3.1.9). Catalysed by enoyl-[acyl-carrier protein] reductase I: A458_09475. Alternatively: Hexadecanoyl-[acp] + NADP+ <=> trans-Hexadec-2-enoyl-[acp] + NADPH + H+ (R04970, EC 1.3.1.10). Catalysed by enoyl-[acyl-carrier protein] reductase I: A458_09475.

beta-Oxidation (module M00087, complete in this genome)
(1) Palmitoyl-CoA <=> trans-Hexadec-2-enoyl-CoA. Palmitoyl-CoA + FAD <=> trans-Hexadec-2-enoyl-CoA + FADH2 (R01279, EC 1.3.8.7, 1.3.99.-). Catalysed by acyl-CoA dehydrogenase: A458_03695, A458_09810, A458_12235; acyl-CoA dehydrogenase: fadE (A458_09040).
(2) trans-Hexadec-2-enoyl-CoA <=> (S)-3-Hydroxyhexadecanoyl-CoA. (S)-3-Hydroxyhexadecanoyl-CoA <=> trans-Hexadec-2-enoyl-CoA + H2O (R04738, EC 4.2.1.17). Catalysed by enoyl-CoA hydratase: A458_09075, A458_09540, A458_11210; 3-hydroxyacyl-CoA dehydrogenase / enoyl-CoA hydratase / 3-hydroxybutyryl-CoA epimerase / enoyl-CoA isomerase: fadB (A458_12155).
(3) (S)-3-Hydroxyhexadecanoyl-CoA <=> 3-Oxopalmitoyl-CoA. (S)-3-Hydroxyhexadecanoyl-CoA + NAD+ <=> 3-Oxopalmitoyl-CoA + NADH + H+ (R04737, EC 1.1.1.35). Catalysed by 3-hydroxyacyl-CoA dehydrogenase / enoyl-CoA hydratase / 3-hydroxybutyryl-CoA epimerase / enoyl-CoA isomerase: fadB; 3-hydroxyacyl-CoA dehydrogenase: A458_20855.
(4) 3-Oxopalmitoyl-CoA <=> Tetradecanoyl-CoA + Acetyl-CoA. Tetradecanoyl-CoA + Acetyl-CoA <=> CoA + 3-Oxopalmitoyl-CoA (R03991, EC 2.3.1.16). Catalysed by acetyl-CoA acyltransferase: fadA (A458_12150), A458_13290.
(5) Tetradecanoyl-CoA <=> trans-Tetradec-2-enoyl-CoA. Tetradecanoyl-CoA + FAD <=> trans-Tetradec-2-enoyl-CoA + FADH2 (R03990, EC 1.3.8.7, 1.3.99.-). Catalysed by acyl-CoA dehydrogenase: A458_03695, A458_09810, A458_12235; acyl-CoA dehydrogenase: fadE.
(6) trans-Tetradec-2-enoyl-CoA <=> (S)-3-Hydroxytetradecanoyl-CoA. (S)-3-Hydroxytetradecanoyl-CoA <=> trans-Tetradec-2-enoyl-CoA + H2O (R04740, EC 4.2.1.17). Catalysed by enoyl-CoA hydratase: A458_09075, A458_09540, A458_11210; 3-hydroxyacyl-CoA dehydrogenase / enoyl-CoA hydratase / 3-hydroxybutyryl-CoA epimerase / enoyl-CoA isomerase: fadB.
(7) (S)-3-Hydroxytetradecanoyl-CoA <=> 3-Oxotetradecanoyl-CoA. (S)-3-Hydroxytetradecanoyl-CoA + NAD+ <=> 3-Oxotetradecanoyl-CoA + NADH (R04739, EC 1.1.1.35). Catalysed by 3-hydroxyacyl-CoA dehydrogenase / enoyl-CoA hydratase / 3-hydroxybutyryl-CoA epimerase / enoyl-CoA isomerase: fadB; 3-hydroxyacyl-CoA dehydrogenase: A458_20855.
(8) 3-Oxotetradecanoyl-CoA <=> Lauroyl-CoA + Acetyl-CoA. Lauroyl-CoA + Acetyl-CoA <=> CoA + 3-Oxotetradecanoyl-CoA (R03858, EC 2.3.1.16). Catalysed by acetyl-CoA acyltransferase: fadA, A458_13290.
(9) Lauroyl-CoA <=> 2-trans-Dodecenoyl-CoA. Lauroyl-CoA + FAD <=> 2-trans-Dodecenoyl-CoA + FADH2 (R03857, EC 1.3.8.7, 1.3.99.-). Catalysed by acyl-CoA dehydrogenase: A458_03695, A458_09810, A458_12235; acyl-CoA dehydrogenase: fadE.
(10) 2-trans-Dodecenoyl-CoA <=> (S)-3-Hydroxydodecanoyl-CoA. (S)-3-Hydroxydodecanoyl-CoA <=> 2-trans-Dodecenoyl-CoA + H2O (R04170, EC 4.2.1.17). Catalysed by enoyl-CoA hydratase: A458_09075, A458_09540, A458_11210; 3-hydroxyacyl-CoA dehydrogenase / enoyl-CoA hydratase / 3-hydroxybutyryl-CoA epimerase / enoyl-CoA isomerase: fadB.
(11) (S)-3-Hydroxydodecanoyl-CoA <=> 3-Oxododecanoyl-CoA. (S)-3-Hydroxydodecanoyl-CoA + NAD+ <=> 3-Oxododecanoyl-CoA + NADH + H+ (R04741, EC 1.1.1.35). Catalysed by 3-hydroxyacyl-CoA dehydrogenase / enoyl-CoA hydratase / 3-hydroxybutyryl-CoA epimerase / enoyl-CoA isomerase: fadB; 3-hydroxyacyl-CoA dehydrogenase: A458_20855.
(12) 3-Oxododecanoyl-CoA <=> Decanoyl-CoA + Acetyl-CoA. Decanoyl-CoA + Acetyl-CoA <=> CoA + 3-Oxododecanoyl-CoA (R04742, EC 2.3.1.16). Catalysed by acetyl-CoA acyltransferase: fadA, A458_13290.
(13) Decanoyl-CoA <=> trans-Dec-2-enoyl-CoA. Decanoyl-CoA + FAD <=> trans-Dec-2-enoyl-CoA + FADH2 (R04754, EC 1.3.8.7, 1.3.99.-). Catalysed by acyl-CoA dehydrogenase: A458_03695, A458_09810, A458_12235; acyl-CoA dehydrogenase: fadE.
(14) trans-Dec-2-enoyl-CoA <=> (S)-Hydroxydecanoyl-CoA. (S)-Hydroxydecanoyl-CoA <=> trans-Dec-2-enoyl-CoA + H2O (R04744, EC 4.2.1.17). Catalysed by enoyl-CoA hydratase: A458_09075, A458_09540, A458_11210; 3-hydroxyacyl-CoA dehydrogenase / enoyl-CoA hydratase / 3-hydroxybutyryl-CoA epimerase / enoyl-CoA isomerase: fadB.
(15) (S)-Hydroxydecanoyl-CoA <=> 3-Oxodecanoyl-CoA. (S)-Hydroxydecanoyl-CoA + NAD+ <=> 3-Oxodecanoyl-CoA + NADH + H+ (R04743, EC 1.1.1.35). Catalysed by 3-hydroxyacyl-CoA dehydrogenase: A458_20855.
(16) 3-Oxodecanoyl-CoA <=> Octanoyl-CoA + Acetyl-CoA. Octanoyl-CoA + Acetyl-CoA <=> CoA + 3-Oxodecanoyl-CoA (R03778, EC 2.3.1.16). Catalysed by acetyl-CoA acyltransferase: fadA, A458_13290.
(17) Octanoyl-CoA <=> trans-Oct-2-enoyl-CoA. Octanoyl-CoA + FAD <=> trans-Oct-2-enoyl-CoA + FADH2 (R03777, EC 1.3.8.7, 1.3.99.-). Catalysed by acyl-CoA dehydrogenase: A458_03695, A458_09810, A458_12235; acyl-CoA dehydrogenase: fadE.
(18) trans-Oct-2-enoyl-CoA <=> (S)-3-Hydroxyoctanoyl-CoA. (S)-3-Hydroxyoctanoyl-CoA <=> trans-Oct-2-enoyl-CoA + H2O (R04746, EC 4.2.1.17). Catalysed by enoyl-CoA hydratase: A458_09075, A458_09540, A458_11210; 3-hydroxyacyl-CoA dehydrogenase / enoyl-CoA hydratase / 3-hydroxybutyryl-CoA epimerase / enoyl-CoA isomerase: fadB.
(19) (S)-3-Hydroxyoctanoyl-CoA <=> 3-Oxooctanoyl-CoA. (S)-3-Hydroxyoctanoyl-CoA + NAD+ <=> 3-Oxooctanoyl-CoA + NADH + H+ (R04745, EC 1.1.1.35). Catalysed by 3-hydroxyacyl-CoA dehydrogenase / enoyl-CoA hydratase / 3-hydroxybutyryl-CoA epimerase / enoyl-CoA isomerase: fadB; 3-hydroxyacyl-CoA dehydrogenase: A458_20855.
(20) 3-Oxooctanoyl-CoA <=> Hexanoyl-CoA + Acetyl-CoA. Hexanoyl-CoA + Acetyl-CoA <=> CoA + 3-Oxooctanoyl-CoA (R04747, EC 2.3.1.16). Catalysed by acetyl-CoA acyltransferase: fadA, A458_13290.
(21) Hexanoyl-CoA <=> trans-Hex-2-enoyl-CoA. Hexanoyl-CoA + FAD <=> trans-Hex-2-enoyl-CoA + FADH2 (R04751, EC 1.3.8.1, 1.3.8.7, 1.3.99.-). Catalysed by butyryl-CoA dehydrogenase: A458_11245; acyl-CoA dehydrogenase: A458_03695, A458_09810, A458_12235; acyl-CoA dehydrogenase: fadE.
(22) trans-Hex-2-enoyl-CoA <=> (S)-Hydroxyhexanoyl-CoA. (S)-Hydroxyhexanoyl-CoA <=> trans-Hex-2-enoyl-CoA + H2O (R04749, EC 4.2.1.17). Catalysed by enoyl-CoA hydratase: A458_09075, A458_09540, A458_11210; 3-hydroxyacyl-CoA dehydrogenase / enoyl-CoA hydratase / 3-hydroxybutyryl-CoA epimerase / enoyl-CoA isomerase: fadB.
(23) (S)-Hydroxyhexanoyl-CoA <=> 3-Oxohexanoyl-CoA. (S)-Hydroxyhexanoyl-CoA + NAD+ <=> 3-Oxohexanoyl-CoA + NADH + H+ (R04748, EC 1.1.1.35). Catalysed by 3-hydroxyacyl-CoA dehydrogenase / enoyl-CoA hydratase / 3-hydroxybutyryl-CoA epimerase / enoyl-CoA isomerase: fadB; 3-hydroxyacyl-CoA dehydrogenase: A458_20855.
(24) 3-Oxohexanoyl-CoA <=> Butanoyl-CoA + Acetyl-CoA. Acetyl-CoA + Butanoyl-CoA <=> CoA + 3-Oxohexanoyl-CoA (R01177, EC 2.3.1.16, 2.3.1.9). Catalysed by acetyl-CoA C-acetyltransferase: A458_04575, A458_11250; acetyl-CoA acyltransferase: fadA, A458_13290.
(25) Butanoyl-CoA <=> Crotonoyl-CoA. Butanoyl-CoA + FAD <=> FADH2 + Crotonoyl-CoA (R01175, EC 1.3.8.1, 1.3.8.7, 1.3.99.-). Catalysed by butyryl-CoA dehydrogenase: A458_11245; acyl-CoA dehydrogenase: A458_03695, A458_09810, A458_12235; acyl-CoA dehydrogenase: fadE.
(26) Crotonoyl-CoA <=> (S)-3-Hydroxybutanoyl-CoA. (S)-3-Hydroxybutanoyl-CoA <=> Crotonoyl-CoA + H2O (R03026, EC 4.2.1.17). Catalysed by enoyl-CoA hydratase: A458_09075, A458_09540, A458_11210; 3-hydroxyacyl-CoA dehydrogenase / enoyl-CoA hydratase / 3-hydroxybutyryl-CoA epimerase / enoyl-CoA isomerase: fadB.
(27) (S)-3-Hydroxybutanoyl-CoA <=> Acetoacetyl-CoA. (S)-3-Hydroxybutanoyl-CoA + NAD+ <=> Acetoacetyl-CoA + NADH + H+ (R01975, EC 1.1.1.35). Catalysed by 3-hydroxyacyl-CoA dehydrogenase / enoyl-CoA hydratase / 3-hydroxybutyryl-CoA epimerase / enoyl-CoA isomerase: fadB; 3-hydroxyacyl-CoA dehydrogenase: A458_20855.
(28) Acetoacetyl-CoA <=> Acetyl-CoA. 2 Acetyl-CoA <=> CoA + Acetoacetyl-CoA (R00238, EC 2.3.1.16, 2.3.1.9). Catalysed by acetyl-CoA C-acetyltransferase: A458_04575, A458_11250; acetyl-CoA acyltransferase: fadA, A458_13290.

Catechol meta-cleavage, catechol => acetyl-CoA / 4-methylcatechol => propanoyl-CoA (module M00569, complete in this genome)
(1) Catechol <=> 2-Hydroxymuconate semialdehyde. Catechol + Oxygen <=> 2-Hydroxymuconate semialdehyde (R00816, EC 1.13.11.2). Catalysed by catechol 2,3-dioxygenase: A458_06535.
(2) 2-Hydroxymuconate semialdehyde <=> 2-Hydroxymuconate. 2-Hydroxymuconate semialdehyde + NAD+ + H2O <=> 2-Hydroxymuconate + NADH + H+ (R02762, EC 1.2.1.85). Catalysed by aminomuconate-semialdehyde/2-hydroxymuconate-6-semialdehyde dehydrogenase: A458_06530.
(3) 2-Hydroxymuconate <=> gamma-Oxalocrotonate (R03966, EC 5.3.2.6). Catalysed by 4-oxalocrotonate tautomerase: A458_06500.
(4) gamma-Oxalocrotonate <=> 2-Hydroxy-2,4-pentadienoate. gamma-Oxalocrotonate <=> 2-Hydroxy-2,4-pentadienoate + CO2 (R02602, EC 4.1.1.77). Catalysed by 2-oxo-3-hexenedioate decarboxylase: A458_06505.
- Alternative to steps 2-4: 2-Hydroxymuconate semialdehyde <=> 2-Hydroxy-2,4-pentadienoate. 2-Hydroxy-2,4-pentadienoate + Formate <=> 2-Hydroxymuconate semialdehyde + H2O (R02604, EC 3.7.1.9). Catalysed by 2-hydroxymuconate-semialdehyde hydrolase: A458_06525.
(5) 2-Hydroxy-2,4-pentadienoate <=> 4-Hydroxy-2-oxopentanoate. 2-Hydroxy-2,4-pentadienoate + H2O <=> 4-Hydroxy-2-oxopentanoate (R02601, EC 4.2.1.80). Catalysed by 2-oxopent-4-enoate/cis-2-oxohex-4-enoate hydratase: A458_06520.
(6) 4-Hydroxy-2-oxopentanoate <=> Pyruvate + Acetaldehyde. Acetaldehyde + Pyruvate <=> 4-Hydroxy-2-oxopentanoate (R00750, EC 4.1.3.39). Catalysed by 4-hydroxy-2-oxovalerate/4-hydroxy-2-oxohexanoate aldolase: A458_06510.
(7) Acetaldehyde <=> Acetyl-CoA. Acetaldehyde + CoA + NAD+ <=> Acetyl-CoA + NADH + H+ (R00228, EC 1.2.1.10). Catalysed by acetaldehyde/propanal dehydrogenase: A458_06515.
(8) New starting compound: 4-Methylcatechol <=> 2-Hydroxy-5-methyl-cis,cis-muconic semialdehyde. 4-Methylcatechol + Oxygen <=> 2-Hydroxy-5-methyl-cis,cis-muconic semialdehyde (R05295, EC 1.13.11.2). Catalysed by catechol 2,3-dioxygenase: A458_06535.
(9) 2-Hydroxy-5-methyl-cis,cis-muconic semialdehyde <=> 2-Hydroxy-5-methyl-cis,cis-muconate. 2-Hydroxy-5-methyl-cis,cis-muconic semialdehyde + NAD+ + H2O <=> 2-Hydroxy-5-methyl-cis,cis-muconate + NADH + H+ (R05353, EC 1.2.1.85). Catalysed by aminomuconate-semialdehyde/2-hydroxymuconate-6-semialdehyde dehydrogenase: A458_06530.
(10) 2-Hydroxy-5-methyl-cis,cis-muconate <=> 2-Oxo-5-methyl-cis-muconate (R05389, EC 5.3.2.6). Catalysed by 4-oxalocrotonate tautomerase: A458_06500.
(11) 2-Oxo-5-methyl-cis-muconate <=> 2-Hydroxy-cis-hex-2,4-dienoate. 2-Oxo-5-methyl-cis-muconate <=> 2-Hydroxy-cis-hex-2,4-dienoate + CO2 (R05374, EC 4.1.1.77). Catalysed by 2-oxo-3-hexenedioate decarboxylase: A458_06505.
- Alternative to steps 9-11: 2-Hydroxy-5-methyl-cis,cis-muconic semialdehyde <=> 2-Hydroxy-cis-hex-2,4-dienoate. 2-Hydroxy-5-methyl-cis,cis-muconic semialdehyde + H2O <=> Formate + 2-Hydroxy-cis-hex-2,4-dienoate (R05865, EC 3.7.1.9). Catalysed by 2-hydroxymuconate-semialdehyde hydrolase: A458_06525.
(12) 2-Hydroxy-cis-hex-2,4-dienoate <=> 4-Hydroxy-2-oxohexanoic acid. 2-Hydroxy-cis-hex-2,4-dienoate + H2O <=> 4-Hydroxy-2-oxohexanoic acid (R05864, EC 4.2.1.132). Catalysed by 2-oxopent-4-enoate/cis-2-oxohex-4-enoate hydratase: A458_06520.
(13) 4-Hydroxy-2-oxohexanoic acid <=> Pyruvate + Propanal. Propanal + Pyruvate <=> 4-Hydroxy-2-oxohexanoic acid (R05298, EC 4.1.3.43). Catalysed by 4-hydroxy-2-oxovalerate/4-hydroxy-2-oxohexanoate aldolase: A458_06510.
(14) Propanal <=> Propanoyl-CoA. Propanal + NAD+ + CoA <=> Propanoyl-CoA + NADH + H+ (R09097, EC 1.2.1.87). Catalysed by acetaldehyde/propanal dehydrogenase: A458_06515.

Citrate cycle (TCA cycle, Krebs cycle) (module M00009, complete in this genome)
(1) Acetyl-CoA + Oxaloacetate <=> Citrate. Citrate + CoA <=> Acetyl-CoA + H2O + Oxaloacetate (R00351, EC 2.3.3.1, 2.3.3.5). Catalysed by citrate synthase: gltA (A458_11495); 2-methylcitrate synthase: A458_10625.
(2) Citrate <=> Isocitrate. Citrate <=> cis-Aconitate + H2O (R01325, EC 4.2.1.3). Catalysed by aconitate hydratase: A458_11605; aconitate hydratase 2 / 2-methylisocitrate dehydratase: A458_10570. Then: Isocitrate <=> cis-Aconitate + H2O (R01900, EC 4.2.1.3). Catalysed by aconitate hydratase: A458_11605; aconitate hydratase 2 / 2-methylisocitrate dehydratase: A458_10570. Alternatively: Citrate <=> Isocitrate (R01324, EC 4.2.1.3). Catalysed by aconitate hydratase: A458_11605; aconitate hydratase 2 / 2-methylisocitrate dehydratase: A458_10570.
(3) Isocitrate <=> 2-Oxoglutarate. Isocitrate + NADP+ <=> Oxalosuccinate + NADPH + H+ (R01899, EC 1.1.1.42). Catalysed by isocitrate dehydrogenase: A458_09275, A458_09280. Then: Oxalosuccinate <=> 2-Oxoglutarate + CO2 (R00268, EC 1.1.1.42). Catalysed by isocitrate dehydrogenase: A458_09275, A458_09280. Alternatively: Isocitrate + NADP+ <=> 2-Oxoglutarate + CO2 + NADPH + H+ (R00267, EC 1.1.1.42). Catalysed by isocitrate dehydrogenase: A458_09275, A458_09280.
(4) 2-Oxoglutarate + Enzyme N6-(lipoyl)lysine => [Dihydrolipoyllysine-residue succinyltransferase] S-succinyldihydrolipoyllysine. 2-Oxoglutarate + Thiamin diphosphate <=> 3-Carboxy-1-hydroxypropyl-ThPP + CO2 (R00621, EC 1.2.4.2). Catalysed by 2-oxoglutarate dehydrogenase E1 component: sucA (A458_11470). Then: 3-Carboxy-1-hydroxypropyl-ThPP + Enzyme N6-(lipoyl)lysine <=> [Dihydrolipoyllysine-residue succinyltransferase] S-succinyldihydrolipoyllysine + Thiamin diphosphate (R03316, EC 1.2.4.2). Catalysed by 2-oxoglutarate dehydrogenase E1 component: sucA. Alternatively: 2-Oxoglutarate + Enzyme N6-(lipoyl)lysine <=> [Dihydrolipoyllysine-residue succinyltransferase] S-succinyldihydrolipoyllysine + CO2 (R01700, EC 1.2.4.2). Catalysed by 2-oxoglutarate dehydrogenase E1 component: sucA.
(5) [Dihydrolipoyllysine-residue succinyltransferase] S-succinyldihydrolipoyllysine => Succinyl-CoA + Enzyme N6-(dihydrolipoyl)lysine. Succinyl-CoA + Enzyme N6-(dihydrolipoyl)lysine <=> CoA + [Dihydrolipoyllysine-residue succinyltransferase] S-succinyldihydrolipoyllysine (R02570, EC 2.3.1.61). Catalysed by 2-oxoglutarate dehydrogenase E2 component (dihydrolipoamide succinyltransferase): A458_11465.
(6) Enzyme N6-(dihydrolipoyl)lysine <=> Enzyme N6-(lipoyl)lysine. Enzyme N6-(dihydrolipoyl)lysine + NAD+ <=> Enzyme N6-(lipoyl)lysine + NADH + H+ (R07618, EC 1.8.1.4). Catalysed by dihydrolipoyl dehydrogenase: A458_11460.
(7) Succinyl-CoA <=> Succinate. ATP + Succinate + CoA <=> ADP + Orthophosphate + Succinyl-CoA (R00405, EC 6.2.1.5). Catalysed by succinyl-CoA synthetase alpha subunit: A458_11450; succinyl-CoA synthetase beta subunit: sucC (A458_11455). Alternatively: Succinyl-CoA + Acetate <=> Acetyl-CoA + Succinate (R10343, EC 2.8.3.18). Catalysed by succinyl-CoA:acetate CoA-transferase: A458_02755, A458_14655.
(8) Succinate <=> Fumarate. Quinone + Succinate <=> Hydroquinone + Fumarate (R02164, EC 1.3.5.1). Catalysed by succinate dehydrogenase flavoprotein subunit: sdhA (A458_11480); succinate dehydrogenase iron-sulfur subunit: sdhB (A458_11475); succinate dehydrogenase cytochrome b subunit: A458_11490; succinate dehydrogenase membrane anchor subunit: A458_11485.
(9) Fumarate <=> (S)-Malate. (S)-Malate <=> Fumarate + H2O (R01082, EC 4.2.1.2). Catalysed by fumarate hydratase, class I: A458_16015; fumarate hydratase, class II: A458_12300.
(10) (S)-Malate <=> Oxaloacetate. (S)-Malate + Quinone <=> Oxaloacetate + Hydroquinone (R00361, EC 1.1.5.4). Catalysed by malate dehydrogenase (quinone): A458_16235.

Tetrahydrofolate biosynthesis, GTP => THF (module M00126, complete in this genome)
(1) GTP <=> Formamidopyrimidine nucleoside triphosphate. GTP + H2O <=> Formamidopyrimidine nucleoside triphosphate (R00428, EC 3.5.4.16). Catalysed by GTP cyclohydrolase IA: A458_10940, folE (A458_12365).
(2) Formamidopyrimidine nucleoside triphosphate <=> 2,5-Diaminopyrimidine nucleoside triphosphate. Formamidopyrimidine nucleoside triphosphate + H2O <=> 2,5-Diaminopyrimidine nucleoside triphosphate + Formate (R05046, EC 3.5.4.16). Catalysed by GTP cyclohydrolase IA: A458_10940, folE.
(3) 2,5-Diaminopyrimidine nucleoside triphosphate <=> 2,5-Diamino-6-(5'-triphosphoryl-3',4'-trihydroxy-2'-oxopentyl)-amino-4-oxopyrimidine (R05048, EC 3.5.4.16). Catalysed by GTP cyclohydrolase IA: A458_10940, folE.
(4) 2,5-Diamino-6-(5'-triphosphoryl-3',4'-trihydroxy-2'-oxopentyl)-amino-4-oxopyrimidine <=> 7,8-Dihydroneopterin 3'-triphosphate. 7,8-Dihydroneopterin 3'-triphosphate + H2O <=> 2,5-Diamino-6-(5'-triphosphoryl-3',4'-trihydroxy-2'-oxopentyl)-amino-4-oxopyrimidine (R04639, EC 3.5.4.16). Catalysed by GTP cyclohydrolase IA: A458_10940, folE.
(5) 7,8-Dihydroneopterin 3'-triphosphate <=> Dihydroneopterin phosphate. Reaction R04638. No gene is listed for this step.
(6) Dihydroneopterin phosphate <=> 7,8-Dihydroneopterin. Reaction R04621. No gene is listed for this step.
- Alternative to steps 5-6: 7,8-Dihydroneopterin 3'-triphosphate <=> 7,8-Dihydroneopterin. 7,8-Dihydroneopterin 3'-triphosphate + 3 H2O <=> 7,8-Dihydroneopterin + 3 Orthophosphate (R04620, EC 3.1.3.1). Catalysed by alkaline phosphatase D: A458_03030.
(7) 7,8-Dihydroneopterin <=> 6-(Hydroxymethyl)-7,8-dihydropterin. 7,8-Dihydroneopterin <=> Glycolaldehyde + 6-(Hydroxymethyl)-7,8-dihydropterin (R03504, EC 4.1.2.25). Catalysed by 7,8-dihydroneopterin aldolase/epimerase/oxygenase: A458_18430.
(8) 6-(Hydroxymethyl)-7,8-dihydropterin <=> 6-Hydroxymethyl-7,8-dihydropterin diphosphate. ATP + 6-(Hydroxymethyl)-7,8-dihydropterin <=> AMP + 6-Hydroxymethyl-7,8-dihydropterin diphosphate (R03503, EC 2.7.6.3). Catalysed by 2-amino-4-hydroxy-6-hydroxymethyldihydropteridine diphosphokinase: A458_04210, A458_18425.
(9) From the product of step 7: 6-(Hydroxymethyl)-7,8-dihydropterin <=> Dihydropteroate. 6-(Hydroxymethyl)-7,8-dihydropterin + 4-Aminobenzoate <=> Dihydropteroate + H2O (R03066, EC 2.5.1.15). Catalysed by dihydropteroate synthase: A458_04105.
(10) From the product of step 8: 6-Hydroxymethyl-7,8-dihydropterin diphosphate <=> Dihydropteroate. 6-Hydroxymethyl-7,8-dihydropterin diphosphate + 4-Aminobenzoate <=> Diphosphate + Dihydropteroate (R03067, EC 2.5.1.15). Catalysed by dihydropteroate synthase: A458_04105.
(11) Dihydropteroate <=> Dihydrofolate. ATP + Dihydropteroate + L-Glutamate <=> ADP + Orthophosphate + Dihydrofolate (R02237, EC 6.3.2.12, 6.3.2.17). Catalysed by dihydrofolate synthase / folylpolyglutamate synthase: A458_11870.
(12) Dihydrofolate <=> Tetrahydrofolate. Tetrahydrofolate + NAD+ <=> Dihydrofolate + NADH + H+ (R00936, EC 1.5.1.3). Catalysed by dihydrofolate reductase: A458_01215; dihydromonapterin reductase / dihydrofolate reductase: A458_16075. Alternatively: Tetrahydrofolate + NADP+ <=> Dihydrofolate + NADPH + H+ (R00939, EC 1.5.1.3). Catalysed by dihydrofolate reductase: A458_01215; dihydromonapterin reductase / dihydrofolate reductase: A458_16075.

De novo purine biosynthesis, PRPP + glutamine => IMP (module M00048, complete in this genome)
(1) 5-Phospho-alpha-D-ribose 1-diphosphate + L-Glutamine <=> 5-Phosphoribosylamine. 5-Phosphoribosylamine + Diphosphate + L-Glutamate <=> L-Glutamine + 5-Phospho-alpha-D-ribose 1-diphosphate + H2O (R01072, EC 2.4.2.14). Catalysed by amidophosphoribosyltransferase: A458_11855.
(2) 5-Phosphoribosylamine <=> 5'-Phosphoribosylglycinamide. ATP + 5-Phosphoribosylamine + Glycine <=> ADP + Orthophosphate + 5'-Phosphoribosylglycinamide (R04144, EC 6.3.4.13). Catalysed by phosphoribosylamine---glycine ligase: A458_04280.
(3) 5'-Phosphoribosylglycinamide <=> 5'-Phosphoribosyl-N-formylglycinamide. 10-Formyltetrahydrofolate + 5'-Phosphoribosylglycinamide <=> Tetrahydrofolate + 5'-Phosphoribosyl-N-formylglycinamide (R04325, EC 2.1.2.2). Catalysed by phosphoribosylglycinamide formyltransferase 1: purN (A458_14825). Alternatively: Formate + ATP + 5'-Phosphoribosylglycinamide <=> ADP + Orthophosphate + 5'-Phosphoribosyl-N-formylglycinamide (R06974, EC 6.3.1.21). Catalysed by phosphoribosylglycinamide formyltransferase 2: purT (A458_15815).
(4) 5'-Phosphoribosyl-N-formylglycinamide <=> 2-(Formamido)-N1-(5'-phosphoribosyl)acetamidine. ATP + 5'-Phosphoribosyl-N-formylglycinamide + L-Glutamine + H2O <=> ADP + Orthophosphate + 2-(Formamido)-N1-(5'-phosphoribosyl)acetamidine + L-Glutamate (R04463, EC 6.3.5.3). Catalysed by phosphoribosylformylglycinamidine synthase: A458_15850.
(5) 2-(Formamido)-N1-(5'-phosphoribosyl)acetamidine <=> Aminoimidazole ribotide. ATP + 2-(Formamido)-N1-(5'-phosphoribosyl)acetamidine <=> ADP + Orthophosphate + Aminoimidazole ribotide (R04208, EC 6.3.3.1). Catalysed by phosphoribosylformylglycinamidine cyclo-ligase: A458_14820.
(6) Aminoimidazole ribotide <=> 5-Carboxyamino-1-(5-phospho-D-ribosyl)imidazole. ATP + Aminoimidazole ribotide + HCO3- <=> ADP + Orthophosphate + 5-Carboxyamino-1-(5-phospho-D-ribosyl)imidazole (R07404, EC 6.3.4.18). Catalysed by 5-(carboxyamino)imidazole ribonucleotide synthase: A458_20255.
(7) 5-Carboxyamino-1-(5-phospho-D-ribosyl)imidazole <=> 1-(5-Phospho-D-ribosyl)-5-amino-4-imidazolecarboxylate (R07405, EC 5.4.99.18). Catalysed by 5-(carboxyamino)imidazole ribonucleotide mutase: A458_20260.
(8) 1-(5-Phospho-D-ribosyl)-5-amino-4-imidazolecarboxylate <=> 1-(5'-Phosphoribosyl)-5-amino-4-(N-succinocarboxamide)-imidazole. ATP + 1-(5-Phospho-D-ribosyl)-5-amino-4-imidazolecarboxylate + L-Aspartate <=> ADP + Orthophosphate + 1-(5'-Phosphoribosyl)-5-amino-4-(N-succinocarboxamide)-imidazole (R04591, EC 6.3.2.6). Catalysed by phosphoribosylaminoimidazole-succinocarboxamide synthase: A458_14610.
(9) 1-(5'-Phosphoribosyl)-5-amino-4-(N-succinocarboxamide)-imidazole <=> 1-(5'-Phosphoribosyl)-5-amino-4-imidazolecarboxamide. 1-(5'-Phosphoribosyl)-5-amino-4-(N-succinocarboxamide)-imidazole <=> Fumarate + 1-(5'-Phosphoribosyl)-5-amino-4-imidazolecarboxamide (R04559, EC 4.3.2.2). Catalysed by adenylosuccinate lyase: A458_09255.
(10) 1-(5'-Phosphoribosyl)-5-amino-4-imidazolecarboxamide <=> 1-(5'-Phosphoribosyl)-5-formamido-4-imidazolecarboxamide. 10-Formyltetrahydrofolate + 1-(5'-Phosphoribosyl)-5-amino-4-imidazolecarboxamide <=> Tetrahydrofolate + 1-(5'-Phosphoribosyl)-5-formamido-4-imidazolecarboxamide (R04560, EC 2.1.2.3). Catalysed by phosphoribosylaminoimidazolecarboxamide formyltransferase / IMP cyclohydrolase: purH (A458_04285).
(11) 1-(5'-Phosphoribosyl)-5-formamido-4-imidazolecarboxamide <=> IMP. IMP + H2O <=> 1-(5'-Phosphoribosyl)-5-formamido-4-imidazolecarboxamide (R01127, EC 3.5.4.10). Catalysed by phosphoribosylaminoimidazolecarboxamide formyltransferase / IMP cyclohydrolase: purH.

Valine/isoleucine biosynthesis, pyruvate => valine / 2-oxobutanoate => isoleucine (module M00019, complete in this genome)
(1) Pyruvate <=> (S)-2-Acetolactate. (S)-2-Acetolactate + CO2 <=> 2 Pyruvate (R00226, EC 2.2.1.6). Catalysed by acetolactate synthase I/II/III large subunit: A458_04390; acetolactate synthase I/III small subunit: ilvH (A458_04395).
